Cardiolipin Biosynthesis CL(20:2(11Z,14Z)/18:2(9Z,12Z)/20:2(11Z,14Z)/20:4(5Z,8Z,11Z,14Z)) (SMP0242582)

Organism: Homo sapiens
Category: Metabolite Pathway / Metabolic

Reactions among these elements
1. Dihydroxyacetone phosphate + NADH => Glycerol 3-phosphate + NAD; enzyme: Glycerol-3-phosphate dehydrogenase [NAD(+)], cytoplasmic (GPD1)
2. Eicosadienoyl-CoA + Glycerol 3-phosphate => Coenzyme A + LysoPA(20:2(11Z,14Z)/0:0); enzyme: Glycerol-3-phosphate acyltransferase (GPAM)
3. LysoPA(20:2(11Z,14Z)/0:0) + Linoleoyl-CoA => PA(20:2(11Z,14Z)/18:2(9Z,12Z)) + Coenzyme A; enzyme: 1-Acyl-sn-glycerol-3-phosphate acyltransferase epsilon (AGPAT5)
4. Cytidine triphosphate + PA(20:2(11Z,14Z)/18:2(9Z,12Z)) => Pyrophosphate + CDP-DG(20:2(11Z,14Z)/18:2(9Z,12Z)); enzyme: Phosphatidate cytidylyltransferase 2 (CDS2)
5. CDP-DG(20:2(11Z,14Z)/18:2(9Z,12Z)) + Glycerol 3-phosphate => PGP(20:2(11Z,14Z)/18:2(9Z,12Z)) + Cytidine monophosphate; enzyme: CDP-diacylglycerol--glycerol-3-phosphate 3-phosphatidyltransferase, mitochondrial (PGS1)

Proteins
Glycerol-3-phosphate dehydrogenase [NAD(+)], cytoplasmic (GPD1, P21695); 1-Acyl-sn-glycerol-3-phosphate acyltransferase epsilon (AGPAT5, Q9NUQ2); Phosphatidate cytidylyltransferase 2 (CDS2, O95674); CDP-diacylglycerol--glycerol-3-phosphate 3-phosphatidyltransferase, mitochondrial (PGS1, Q32NB8); Phosphatidylglycerophosphatase and protein-tyrosine phosphatase 1 (PTPMT1, Q8WUK0); Cardiolipin synthase (CRLS1, Q9UJA2); Glycerol-3-phosphate acyltransferase

Genes in the diagram
GPAM

Metabolites
CDP-DG(20:2(11Z,14Z)/18:2(9Z,12Z)); Coenzyme A; Cytidine monophosphate; Cytidine triphosphate; Dihydroxyacetone phosphate; Eicosadienoyl-CoA; Glycerol 3-phosphate; Hydrogen Ion; Linoleoyl-CoA; LysoPA(20:2(11Z,14Z)/0:0); NAD; NADH; PA(20:2(11Z,14Z)/18:2(9Z,12Z)); PG(16:0/16:0); PGP(20:2(11Z,14Z)/18:2(9Z,12Z)); Phosphate; Pyrophosphate; Water

Description
Cardiolipin (CL) is an important component of the inner mitochondrial membrane where it constitutes about 20% of the total lipid composition. It is essential for the optimal function of numerous enzymes that are involved in mitochondrial energy metabolism (Wikipedia). Cardiolipin biosynthesis occurs mainly in the mitochondria, but there also exists an alternative synthesis route for CDP-diacylglycerol that takes place in the endoplasmic reticulum. This second route may supplement this pathway. All membrane-localized enzymes are coloured dark green in the image. First, dihydroxyacetone phosphate (or glycerone phosphate) from glycolysis is used by the cytosolic enzyme glycerol-3-phosphate dehydrogenase [NAD(+)] to synthesize sn-glycerol 3-phosphate. Second, the mitochondrial outer membrane enzyme glycerol-3-phosphate acyltransferase esterifies an acyl-group to the sn-1 position of sn-glycerol 3-phosphate to form 1-acyl-sn-glycerol 3-phosphate (lysophosphatidic acid or LPA). Third, the enzyme 1-acyl-sn-glycerol-3-phosphate acyltransferase converts LPA into phosphatidic acid (PA or 1,2-diacyl-sn-glycerol 3-phosphate) by esterifying an acyl-group to the sn-2 position of the glycerol backbone. PA is then transferred to the inner mitochondrial membrane to continue cardiolipin synthesis. Fourth, magnesium-dependent phosphatidate cytidylyltransferase catalyzes the conversion of PA into CDP-diacylglycerol. Fifth, CDP-diacylglycerol--glycerol-3-phosphate 3-phosphatidyltransferase synthesizes phosphatidylglycerophosphate (PGP). Sixth, phosphatidylglycerophosphatase and protein-tyrosine phosphatase dephosphorylates PGP to form phosphatidylglycerol (PG). Last, cardiolipin synthase catalyzes the synthesis of cardiolipin by transferring a phosphatidyl group from a second CDP-diacylglycerol to PG. It requires a divalent metal cation cofactor.

References
PMID 16678169, PMID 21173190, PMID 22409430, PMID 16460752, PMID 24549054, PMID 7772607, PMID 14702039, PMID 17974005